One subsystem of ecHuman-GEM-isozyme (HanhanXioyoge/ECOMAP), a genome-scale metabolic model of Homo sapiens: 7881 reactions and 648 genes (part 27 of 34).
The model file names no subsystems; reactions are grouped by the subsystem or pathway that their identifiers have in BiGG, VMH, KEGG or MetaCyc, so a group may be only a fragment of its pathway.

6373. efflux of AM1-cyclosporine into bile
   ATP [cytosol] + H2O [cytosol] + AM1 (cyclosporine) [cytosol] → ADP [cytosol] + H+ [cytosol] + Pi [cytosol] + AM1 (cyclosporine) [extracellular]

6374. AM9CSAitr
   AM9 (cyclosporine) [endoplasmic reticulum] ⇌ AM9 (cyclosporine) [cytosol]

6375. efflux of AM9-cyclosporine into bile
   ATP [cytosol] + H2O [cytosol] + AM9 (cyclosporine) [cytosol] → ADP [cytosol] + H+ [cytosol] + Pi [cytosol] + AM9 (cyclosporine) [extracellular]

6376. efflux of AM9 (cyclosporine) into portal blood
   AM9 (cyclosporine) [cytosol] ⇌ AM9 (cyclosporine) [extracellular]

6377. 2HATVACIDitr
   2-hydroxy-atorvastatin-acid / ortho-hydroxy-atorvastatin acid [endoplasmic reticulum] ⇌ 2-hydroxy-atorvastatin-acid / ortho-hydroxy-atorvastatin acid [cytosol]

6378. efflux of 2-hydroxy-atorvastatin-acid into bile
   ATP [cytosol] + H2O [cytosol] + 2-hydroxy-atorvastatin-acid / ortho-hydroxy-atorvastatin acid [cytosol] → ADP [cytosol] + H+ [cytosol] + Pi [cytosol] + 2-hydroxy-atorvastatin-acid / ortho-hydroxy-atorvastatin acid [extracellular]
   Genes: ABCC2 or ABCB1

6379. efflux of 2-hydroxy-atorvastatin-acid into portal blood
   2-hydroxy-atorvastatin-acid / ortho-hydroxy-atorvastatin acid [cytosol] ⇌ 2-hydroxy-atorvastatin-acid / ortho-hydroxy-atorvastatin acid [extracellular]

6380. uptake of 2-hydroxy-atorvastatin-acid into hepatocytes
   HCO3- [cytosol] + 2-hydroxy-atorvastatin-acid / ortho-hydroxy-atorvastatin acid [extracellular] → HCO3- [extracellular] + 2-hydroxy-atorvastatin-acid / ortho-hydroxy-atorvastatin acid [cytosol]
   Genes: SLCO1B1 or SLCO2B1

6381. 1A25HVITD2tm
   1-alpha,25-dihydroxyvitamin D2 [mitochondria] ⇌ 1-alpha,25-dihydroxyvitamin D2 [cytosol]

6382. 1A25HVITD2t
   1-alpha,25-dihydroxyvitamin D2 [cytosol] ⇌ 1-alpha,25-dihydroxyvitamin D2 [extracellular]

6383. Htmi
   H+ [inner mitochondria] → H+ [mitochondria]
   Genes: SLC25A14 or UCP1 or SLC25A27 or UCP3 or UCP2

6384. MAR13084
   dAMP [cytosol] ⇌ dAMP [nucleus]

6385. MAR13086
   RNA [nucleus] → RNA [cytosol]
   Genes: NUP160 and TPR and NDC1 and NUP133 and NUP37 and SEH1L and NUP50 and AAAS and NUP188 and RAE1 and NUP93 and NUP88 and NUP98 and NUP107 and NUP155 and GLE1 and NUP43 and NUP153 and NUP85 and NUP214 and NUP210 and NUP42 and NUP54 and NUP58 and RANBP2 and AHCTF1 and NUP205 and SEC13 and DDX19B and NUP35 and POM121 and NUP62

6386. MAR00018
   cholesterol [cytosol] ⇌ cholesterol [extracellular]
   Genes: NPC1L1

6387. MAR00025
   activation-ppara [nucleus] → activation-ppara [cytosol]
   Genes: ME1 or SULT2A1 or HMGCS1 or SLC27A1 or GLIPR1 or RGL1 or PLIN2 or NPAS2 or TXNRD1

6388. MAR00029
   activation-ppara [cytosol] → activation-ppara [extracellular]
   Genes: ABCB4 or APOA1 or CD36 or AGT or APOA2 or ABCA1 or ANGPTL4

6389. MAR00030
   activation-ppara [cytosol] → activation-ppara [nucleus]
   Genes: PDK4 or ABCB4 or SREBF1 or SCD or PLTP or SULT2A1 or CPT1A or EHHADH or ACADM or APOA1 or SLC27A1 or HMGCS2 or FADS2 or CD36 or MTTP or PLIN2 or FADS1 or ACSL1 or UGT2B4 or CPT2 or APOA2 or ACOX1 or FABP1 or ABCA1 or PLIN1 or PEX11A or SLC27A4 or GPD1 or ANGPTL4 or FASN or LPL or PNPLA2 or DGAT1 or CYP4A11 or ACACA

6390. B-Alanine Secretion via Secretory Vesicle (ATP Driven), EC 2.3.1.65
   ATP [cytosol] + beta-alanine [cytosol] + H2O [cytosol] → ADP [cytosol] + beta-alanine [extracellular] + H+ [cytosol] + Pi [cytosol]
   Genes: SLC32A1

6391. MAR04952
   beta-alanine [extracellular] → beta-alanine [cytosol]

6392. MAR04953
   beta-alanine [cytosol] ⇌ beta-alanine [mitochondria]

6393. MAR07736
   ATP [cytosol] + 3 beta-alanine [cytosol] + H2O [cytosol] → ADP [cytosol] + 3 beta-alanine [extracellular] + H+ [cytosol] + Pi [cytosol]
   Genes: SLC32A1

6394. Transport of Beta Alanine by Pat1 in Renal And Intestinal Cells
   beta-alanine [extracellular] + H+ [extracellular] → beta-alanine [cytosol] + H+ [cytosol]
   Genes: SLC36A1

6395. MAR09601_EXP_1
   beta-alanine [extracellular] + chloride [extracellular] + 2 Na+ [extracellular] → beta-alanine [cytosol] + chloride [cytosol] + 2 Na+ [cytosol]
   Genes: SLC6A6

6396. MAR09601_EXP_2
   beta-alanine [extracellular] + chloride [extracellular] + 2 Na+ [extracellular] → beta-alanine [cytosol] + chloride [cytosol] + 2 Na+ [cytosol]
   Genes: SLC6A9

6397. MAR09601_EXP_3
   beta-alanine [extracellular] + chloride [extracellular] + 2 Na+ [extracellular] → beta-alanine [cytosol] + chloride [cytosol] + 2 Na+ [cytosol]
   Genes: SLC6A14

6398. MAR09602
   beta-alanine [extracellular] + 2 chloride [extracellular] + 3 Na+ [extracellular] → beta-alanine [cytosol] + 2 chloride [cytosol] + 3 Na+ [cytosol]
   Genes: SLC6A12

6399. Biotin Reversible Transport via Proton Symport, Mitochondria, EC 3.5.1.12
   biotin [cytosol] + H+ [cytosol] → biotin [mitochondria] + H+ [mitochondria]
   Genes: SLC16A1

6400. Biotin Reversible Transport via Proton Symport, Mitochondria (reversible), EC 3.5.1.12
   biotin [mitochondria] + H+ [mitochondria] → biotin [cytosol] + H+ [cytosol]
   Genes: SLC16A1

6401. Release of Biotin Across the Basolatral Membrane
   biotin [cytosol] → biotin [extracellular]

6402. Biotin Uptake (Antiport)
   biotin [extracellular] + H+ [cytosol] → biotin [cytosol] + H+ [extracellular]
   Genes: SLC19A3

6403. MAR07665
   biotin [cytosol] ⇌ biotin [nucleus]

6404. MAR07666
   biotin [extracellular] + H+ [extracellular] → biotin [cytosol] + H+ [cytosol]
   Genes: SLC16A1

6405. MAR09609
   biotin [extracellular] + 2 Na+ [extracellular] → biotin [cytosol] + 2 Na+ [cytosol]
   Genes: SLC5A6

6406. Ca ATPase, EC 3.6.3.6
   ATP [cytosol] + Ca2+ [cytosol] + H2O [cytosol] → ADP [cytosol] + Ca2+ [extracellular] + H+ [extracellular] + Pi [cytosol]
   Genes: ATP2B4

6407. Na+/Ca2+-NH4+ Antiport
   Ca2+ [extracellular] + 4 Na+ [cytosol] + NH4+ [extracellular] → Ca2+ [cytosol] + 4 Na+ [extracellular] + NH4+ [cytosol]
   Genes: SLC24A1 or SLC24A2

6408. Ca ATPase, EC 3.6.3.6
   ATP [cytosol] + Ca2+ [cytosol] + H2O [cytosol] → ADP [cytosol] + Ca2+ [extracellular] + H+ [extracellular] + Pi [cytosol]
   Genes: ATP2B3

6409. Transport of Homocarnosine (reversible)
   Ca2+ [extracellular] + H+ [cytosol] + homocarnosine [extracellular] → Ca2+ [cytosol] + H+ [extracellular] + homocarnosine [cytosol]

6410. Ca ATPase, EC 3.6.3.6
   ATP [cytosol] + Ca2+ [cytosol] + H2O [cytosol] → ADP [cytosol] + Ca2+ [extracellular] + H+ [extracellular] + Pi [cytosol]
   Genes: ATP2B1

6411. Calcium (Ca+2) Transport via Diffusion (Extracellular to Cytosol)
   Ca2+ [extracellular] ⇌ Ca2+ [cytosol]

6412. Ca ATPase, EC 3.6.3.6
   ATP [cytosol] + Ca2+ [cytosol] + H2O [cytosol] → ADP [cytosol] + Ca2+ [extracellular] + H+ [extracellular] + Pi [cytosol]
   Genes: ATP2B2

6413. Na+/Ca2+-NH4+ Antiport (reversible)
   Ca2+ [cytosol] + 4 Na+ [extracellular] + NH4+ [cytosol] → Ca2+ [extracellular] + 4 Na+ [cytosol] + NH4+ [extracellular]
   Genes: SLC24A1 or SLC24A2

6414. MAR07629_EXP_1, EC 3.6.3.8
   ATP [cytosol] + 2 Ca2+ [cytosol] + H2O [cytosol] → ADP [cytosol] + 2 Ca2+ [extracellular] + H+ [cytosol] + Pi [cytosol]
   Genes: ATP2C1

6415. MAR07629_EXP_2, EC 3.6.3.8
   ATP [cytosol] + 2 Ca2+ [cytosol] + H2O [cytosol] → ADP [cytosol] + 2 Ca2+ [extracellular] + H+ [cytosol] + Pi [cytosol]
   Genes: ATP2B4

6416. MAR07629_EXP_3, EC 3.6.3.8
   ATP [cytosol] + 2 Ca2+ [cytosol] + H2O [cytosol] → ADP [cytosol] + 2 Ca2+ [extracellular] + H+ [cytosol] + Pi [cytosol]
   Genes: ATP2C2

6417. MAR07629_EXP_4, EC 3.6.3.8
   ATP [cytosol] + 2 Ca2+ [cytosol] + H2O [cytosol] → ADP [cytosol] + 2 Ca2+ [extracellular] + H+ [cytosol] + Pi [cytosol]
   Genes: ATP2B3

6418. MAR07629_EXP_5, EC 3.6.3.8
   ATP [cytosol] + 2 Ca2+ [cytosol] + H2O [cytosol] → ADP [cytosol] + 2 Ca2+ [extracellular] + H+ [cytosol] + Pi [cytosol]
   Genes: ATP2B1

6419. MAR07629_EXP_6, EC 3.6.3.8
   ATP [cytosol] + 2 Ca2+ [cytosol] + H2O [cytosol] → ADP [cytosol] + 2 Ca2+ [extracellular] + H+ [cytosol] + Pi [cytosol]
   Genes: ATP2A3

6420. MAR07629_EXP_7, EC 3.6.3.8
   ATP [cytosol] + 2 Ca2+ [cytosol] + H2O [cytosol] → ADP [cytosol] + 2 Ca2+ [extracellular] + H+ [cytosol] + Pi [cytosol]
   Genes: ATP2B2

6421. MAR07629_EXP_8, EC 3.6.3.8
   ATP [cytosol] + 2 Ca2+ [cytosol] + H2O [cytosol] → ADP [cytosol] + 2 Ca2+ [extracellular] + H+ [cytosol] + Pi [cytosol]
   Genes: ATP2A2

6422. MAR07629_EXP_9, EC 3.6.3.8
   ATP [cytosol] + 2 Ca2+ [cytosol] + H2O [cytosol] → ADP [cytosol] + 2 Ca2+ [extracellular] + H+ [cytosol] + Pi [cytosol]
   Genes: ATP2A1

6423. MAR07630_EXP_1
   Ca2+ [cytosol] + 3 Na+ [extracellular] → Ca2+ [extracellular] + 3 Na+ [cytosol]
   Genes: SLC8A3

6424. MAR07630_EXP_2
   Ca2+ [cytosol] + 3 Na+ [extracellular] → Ca2+ [extracellular] + 3 Na+ [cytosol]
   Genes: SLC8A2

6425. MAR07630_EXP_3
   Ca2+ [cytosol] + 3 Na+ [extracellular] → Ca2+ [extracellular] + 3 Na+ [cytosol]
   Genes: SLC8A1

6426. MAR07631_EXP_1
   Ca2+ [cytosol] + K+ [cytosol] + 4 Na+ [extracellular] → Ca2+ [extracellular] + K+ [extracellular] + 4 Na+ [cytosol]
   Genes: SLC24A1

6427. MAR07631_EXP_2
   Ca2+ [cytosol] + K+ [cytosol] + 4 Na+ [extracellular] → Ca2+ [extracellular] + K+ [extracellular] + 4 Na+ [cytosol]
   Genes: SLC24A4

6428. MAR07631_EXP_3
   Ca2+ [cytosol] + K+ [cytosol] + 4 Na+ [extracellular] → Ca2+ [extracellular] + K+ [extracellular] + 4 Na+ [cytosol]
   Genes: SLC24A2

6429. MAR07631_EXP_4
   Ca2+ [cytosol] + K+ [cytosol] + 4 Na+ [extracellular] → Ca2+ [extracellular] + K+ [extracellular] + 4 Na+ [cytosol]
   Genes: SLC24A3

6430. MAR07631_EXP_5
   Ca2+ [cytosol] + K+ [cytosol] + 4 Na+ [extracellular] → Ca2+ [extracellular] + K+ [extracellular] + 4 Na+ [cytosol]
   Genes: SLC24A5

6431. MAR07632_EXP_1
   Ca2+ [cytosol] + 4 Na+ [extracellular] + NH3 [cytosol] → Ca2+ [extracellular] + 4 Na+ [cytosol] + NH3 [extracellular]
   Genes: SLC24A1

6432. MAR07632_EXP_2
   Ca2+ [cytosol] + 4 Na+ [extracellular] + NH3 [cytosol] → Ca2+ [extracellular] + 4 Na+ [cytosol] + NH3 [extracellular]
   Genes: SLC24A2

6433. Transport of Homocarnosine
   Ca2+ [cytosol] + H+ [extracellular] + homocarnosine [cytosol] → Ca2+ [extracellular] + H+ [cytosol] + homocarnosine [extracellular]

6434. Cholesterol Intracellular Transport
   cholesterol [endoplasmic reticulum] ⇌ cholesterol [mitochondria]

6435. MAR01915
   cholesterol [cytosol] ⇌ cholesterol [mitochondria]

6436. MAR05046
   cholesterol [lysosome] ⇌ cholesterol [mitochondria]
   Genes: STARD3

6437. MAR00179
   decanoic acid [extracellular] ⇌ decanoic acid [cytosol]
   Genes: SLC27A6 or FABP3 or SLC27A1 or CD36 or SLC27A3 or FABP2 or FABP1 or FABP7 or FABP5 or SLC27A4 or FABP6 or FABP4 or FABP12 or FABP9

6438. ATP-Binding Cassette (ABC) Tcdb:3.A.1.211.1, EC 1.3.1.27
   ATP [cytosol] + decanoic acid [cytosol] + H2O [cytosol] → ADP [cytosol] + decanoic acid [extracellular] + H+ [cytosol] + Pi [cytosol]
   Genes: ABCA1

6439. Transport of Decanoate (N-C10:0) into the E.R. by Diffusion
   decanoic acid [cytosol] ⇌ decanoic acid [endoplasmic reticulum]

6440. Lipid, Flip-Flop Intracellular Transport, EC 4.1.1.34
   3alpha,7alpha-dihydroxy-5beta-cholestanate [mitochondria] ⇌ 3alpha,7alpha-dihydroxy-5beta-cholestanate [peroxisome]

6441. MAR00444
   glycerol [cytosol] ⇌ glycerol [extracellular]
   Genes: AQP7 or AQP3

6442. Water And Glycerol Transport by Aqp
   glycerol [extracellular] + H2O [extracellular] → glycerol [cytosol] + H2O [cytosol]
   Genes: AQP9 or AQP10 or AQP7 or AQP3

6443. MAR00446
   glycerol [cytosol] ⇌ glycerol [mitochondria]

6444. Water And Glycerol Transport by Aqp (reversible)
   glycerol [cytosol] + H2O [cytosol] → glycerol [extracellular] + H2O [extracellular]
   Genes: AQP9 or AQP10 or AQP7 or AQP3

6445. MAR00469
   ATP [cytosol] + H2O [cytosol] + PE-LD pool [cytosol] → ADP [cytosol] + H+ [cytosol] + PE-LD pool [extracellular] + Pi [cytosol]

6446. Phosphatidylethanolamine Flippase, EC 3.6.3.1
   ATP [cytosol] + H2O [cytosol] + PE-LD pool [extracellular] → ADP [cytosol] + H+ [cytosol] + PE-LD pool [cytosol] + Pi [cytosol]
   Genes: ABCB4

6447. Phosphatidylethanolamine Flippase, EC 3.6.3.1
   ATP [cytosol] + H2O [cytosol] + PE-LD pool [cytosol] → ADP [cytosol] + H+ [cytosol] + PE-LD pool [mitochondria] + Pi [cytosol]
   Genes: ATP8A1

6448. MAR08528
   PE-LD pool [cytosol] ⇌ PE-LD pool [mitochondria]

6449. Phosphatidylethanolamine Flippase, EC 3.6.3.1
   ATP [cytosol] + H2O [cytosol] + PE-LD pool [cytosol] → ADP [cytosol] + H+ [cytosol] + PE-LD pool [mitochondria] + Pi [cytosol]
   Genes: ATP10A

6450. Phosphatidylethanolamine Transport, EC 2.3.1.12
   PE-LD pool [extracellular] ⇌ PE-LD pool [cytosol]

6451. Phosphatidylethanolamine Flippase, EC 3.6.3.1
   ATP [cytosol] + H2O [cytosol] + PE-LD pool [extracellular] → ADP [cytosol] + H+ [cytosol] + PE-LD pool [cytosol] + Pi [cytosol]
   Genes: ATP8A1

6452. Phosphatidylethanolamine Flippase, EC 3.6.3.1
   ATP [cytosol] + H2O [cytosol] + PE-LD pool [extracellular] → ADP [cytosol] + H+ [cytosol] + PE-LD pool [cytosol] + Pi [cytosol]
   Genes: ATP10A

6453. Transport of Iron (Fe2+), Mitochondrial
   Fe2+ [cytosol] + H+ [inner mitochondria] → Fe2+ [mitochondria] + H+ [mitochondria]

6454. MAR01392_EXP_1, EC 1.14.99.1
   2 H+ [cytosol] + prostaglandin G1 [cytosol] → H2O [endoplasmic reticulum] + prostaglandin H1 [cytosol]
   Genes: PTGS2

6455. (reversible), EC 1.14.99.1
   H2O [endoplasmic reticulum] + prostaglandin H1 [cytosol] → 2 H+ [cytosol] + prostaglandin G1 [cytosol]
   Genes: PTGS2

6456. MAR01392_EXP_2, EC 1.14.99.1
   2 H+ [cytosol] + prostaglandin G1 [cytosol] → H2O [endoplasmic reticulum] + prostaglandin H1 [cytosol]
   Genes: PTGS1

6457. (reversible), EC 1.14.99.1
   H2O [endoplasmic reticulum] + prostaglandin H1 [cytosol] → 2 H+ [cytosol] + prostaglandin G1 [cytosol]
   Genes: PTGS1

6458. Histamine Secretion via Secretory Vesicle (ATP Driven), EC 2.7.1.1
   ATP [cytosol] + H2O [cytosol] + histamine [cytosol] → ADP [cytosol] + H+ [cytosol] + histamine [extracellular] + Pi [cytosol]
   Genes: SLC18A1

6459. MAR04999
   histamine [cytosol] ⇌ histamine [extracellular]
   Genes: SLC22A2 or SLC22A3 or SLC22A1

6460. Histamine Secretion via Secretory Vesicle (ATP Driven), EC 2.7.1.1
   ATP [cytosol] + H2O [cytosol] + histamine [cytosol] → ADP [cytosol] + H+ [cytosol] + histamine [extracellular] + Pi [cytosol]
   Genes: SLC18A2

6461. Metanephrine Secretion via Secretory Vesicle (ATP Driven), EC 1.1.1.37
   ATP [cytosol] + H2O [cytosol] + L-metanephrine [cytosol] → ADP [cytosol] + H+ [cytosol] + L-metanephrine [extracellular] + Pi [cytosol]

6462. Transport of Metanephrine
   L-metanephrine [extracellular] ⇌ L-metanephrine [cytosol]

6463. MAR08922
   2 ATP [cytosol] + 2 H2O [cytosol] + 3 L-metanephrine [cytosol] → 2 ADP [cytosol] + 2 H+ [cytosol] + 3 L-metanephrine [extracellular] + 2 Pi [cytosol]

6464. MAR01530
   cholesterol [cytosol] ⇌ cholesterol [endoplasmic reticulum]

6465. MAR01910
   ATP [endoplasmic reticulum] + cholesterol [endoplasmic reticulum] + H2O [endoplasmic reticulum] → ADP [endoplasmic reticulum] + cholesterol [cytosol] + H+ [endoplasmic reticulum] + Pi [endoplasmic reticulum]

6466. MAR01911_EXP_1
   ATP [cytosol] + cholesterol [cytosol] + H2O [cytosol] → ADP [cytosol] + cholesterol [extracellular] + H+ [cytosol] + Pi [cytosol]
   Genes: ABCG5 and ABCG8

6467. MAR01911_EXP_2
   ATP [cytosol] + cholesterol [cytosol] + H2O [cytosol] → ADP [cytosol] + cholesterol [extracellular] + H+ [cytosol] + Pi [cytosol]
   Genes: ABCG1

6468. MAR01911_EXP_3
   ATP [cytosol] + cholesterol [cytosol] + H2O [cytosol] → ADP [cytosol] + cholesterol [extracellular] + H+ [cytosol] + Pi [cytosol]
   Genes: ABCA1

6469. MAR01916
   cholesterol [cytosol] ⇌ cholesterol [Golgi apparatus]
   Genes: HDLBP or NPC1

6470. MAR08661
   ATP [cytosol] + cholesterol [Golgi apparatus] + H2O [cytosol] → ADP [cytosol] + cholesterol [cytosol] + H+ [cytosol] + Pi [cytosol]
   Genes: ABCA1

6471. MAR01917
   cholesterol [cytosol] ⇌ cholesterol [lysosome]
   Genes: HDLBP or NPC1

6472. MAR05045
   cholesterol [lysosome] ⇌ cholesterol [endoplasmic reticulum]

6473. ATP-Binding Cassette (ABC) Tcdb:3.A.1.204.5
   ATP [endoplasmic reticulum] + cholesterol [endoplasmic reticulum] + H2O [endoplasmic reticulum] → ADP [endoplasmic reticulum] + cholesterol [extracellular] + H+ [endoplasmic reticulum] + Pi [endoplasmic reticulum]
   Genes: ABCG5 and ABCG8

6474. Secretion of Noradrenaline  via Secretory Vesicle (ATP Driven), EC 2.7.7.18
   ATP [cytosol] + H2O [cytosol] + noradrenaline [cytosol] → ADP [cytosol] + H+ [cytosol] + noradrenaline [extracellular] + Pi [cytosol]
   Genes: SLC18A1

6475. MAR06241
   noradrenaline [cytosol] ⇌ noradrenaline [extracellular]
   Genes: SLC22A2 or SLC22A3 or SLC29A4 or SLC22A1

6476. MAR06242_EXP_1
   2 Na+ [extracellular] + noradrenaline [extracellular] → 2 Na+ [cytosol] + noradrenaline [cytosol]
   Genes: SLC6A2

6477. Secretion of Noradrenaline  via Secretory Vesicle (ATP Driven), EC 2.7.7.18
   ATP [cytosol] + H2O [cytosol] + noradrenaline [cytosol] → ADP [cytosol] + H+ [cytosol] + noradrenaline [extracellular] + Pi [cytosol]
   Genes: SLC18A2

6478. MAR06242_EXP_2
   2 Na+ [extracellular] + noradrenaline [extracellular] → 2 Na+ [cytosol] + noradrenaline [cytosol]
   Genes: SLC6A3

6479. MAR07637_EXP_1
   2 ATP [cytosol] + 2 H2O [cytosol] + 3 noradrenaline [cytosol] → 2 ADP [cytosol] + 2 H+ [cytosol] + 3 noradrenaline [extracellular] + 2 Pi [cytosol]
   Genes: SLC18A1

6480. MAR09615_EXP_1
   Na+ [extracellular] + noradrenaline [extracellular] → Na+ [cytosol] + noradrenaline [cytosol]
   Genes: SLC6A2

6481. MAR07637_EXP_2
   2 ATP [cytosol] + 2 H2O [cytosol] + 3 noradrenaline [cytosol] → 2 ADP [cytosol] + 2 H+ [cytosol] + 3 noradrenaline [extracellular] + 2 Pi [cytosol]
   Genes: SLC18A2

6482. MAR09615_EXP_2
   Na+ [extracellular] + noradrenaline [extracellular] → Na+ [cytosol] + noradrenaline [cytosol]
   Genes: SLC6A3

6483. MAR01592
   7alpha,12alpha-dihydroxycholest-4-en-3-one [endoplasmic reticulum] + ATP [endoplasmic reticulum] + H2O [endoplasmic reticulum] → 7alpha,12alpha-dihydroxycholest-4-en-3-one [cytosol] + ADP [endoplasmic reticulum] + H+ [endoplasmic reticulum] + Pi [endoplasmic reticulum]

6484. MAR01593
   7alpha,12alpha-dihydroxycholest-4-en-3-one [cytosol] ⇌ 7alpha,12alpha-dihydroxycholest-4-en-3-one [endoplasmic reticulum]

6485. Transport of 7Alpha, 12Alpha-Dihydroxycholest-4-En-3-One, Active Transport
   7alpha,12alpha-dihydroxycholest-4-en-3-one [cytosol] + ATP [cytosol] + H2O [cytosol] → 7alpha,12alpha-dihydroxycholest-4-en-3-one [extracellular] + ADP [cytosol] + H+ [cytosol] + Pi [cytosol]
   Genes: ABCB11 or ABCC3 or ABCC11

6486. MAR01619, EC 6.2.1.7
   3alpha,7alpha,12alpha-trihydroxy-5beta-cholestanate [cytosol] ⇌ 3alpha,7alpha,12alpha-trihydroxy-5beta-cholestanate [endoplasmic reticulum]
   Genes: SLC27A5 or SLC27A2

6487. 3alpha,7alpha-Dihydroxy-5beta-cholestanate:CoA ligase (AMP-forming), EC 6.2.1.7
   3alpha,7alpha,12alpha-trihydroxy-5beta-cholestanate [cytosol] ⇌ 3alpha,7alpha,12alpha-trihydroxy-5beta-cholestanate [mitochondria]
   Genes: SLC27A5 or SLC27A2

6488. Lipid, Flip-Flop Intracellular Transport, EC 2.3.1.21
   3alpha,7alpha,12alpha-trihydroxy-5beta-cholestanate [mitochondria] ⇌ 3alpha,7alpha,12alpha-trihydroxy-5beta-cholestanate [peroxisome]

6489. MAR01623
   3alpha,7alpha,12alpha-trihydroxy-5beta-cholestanate [cytosol] ⇌ 3alpha,7alpha,12alpha-trihydroxy-5beta-cholestanate [peroxisome]

6490. MAR01622
   3alpha,7alpha,12alpha-trihydroxy-5beta-cholestanate [cytosol] + ATP [cytosol] + H2O [cytosol] → 3alpha,7alpha,12alpha-trihydroxy-5beta-cholestanate [peroxisome] + ADP [cytosol] + H+ [cytosol] + Pi [cytosol]
   Genes: ABCD3

6491. Transport of Pristanoyl Coenzyme A, Peroxisomal
   Pristanoyl Coenzyme A [peroxisome] ⇌ Pristanoyl Coenzyme A [cytosol]

6492. Transport of Pristanoylcoa from Cytosol to Peroxisomes.
   ATP [cytosol] + H2O [cytosol] + Pristanoyl Coenzyme A [cytosol] → ADP [cytosol] + H+ [cytosol] + Pi [cytosol] + Pristanoyl Coenzyme A [peroxisome]
   Genes: ABCD3

6493. Phosphatidylserine Flippase
   ATP [cytosol] + H2O [cytosol] + PS-LD pool [extracellular] → ADP [cytosol] + H+ [cytosol] + Pi [cytosol] + PS-LD pool [cytosol]
   Genes: ATP8A1

6494. Phosphatidylserine Flippase
   ATP [cytosol] + H2O [cytosol] + PS-LD pool [cytosol] → ADP [cytosol] + H+ [cytosol] + Pi [cytosol] + PS-LD pool [mitochondria]
   Genes: ATP8A1

6495. Phosphatidylserine Flippase
   ATP [cytosol] + H2O [cytosol] + PS-LD pool [cytosol] → ADP [cytosol] + H+ [cytosol] + Pi [cytosol] + PS-LD pool [mitochondria]
   Genes: ATP10A

6496. Transport of Phosphatidylserine, EC 2.7.8.8
   PS-LD pool [extracellular] ⇌ PS-LD pool [cytosol]

6497. Phosphatidylserine Transport by ABCa1
   ATP [cytosol] + H2O [cytosol] + PS-LD pool [cytosol] → ADP [cytosol] + H+ [cytosol] + Pi [cytosol] + PS-LD pool [extracellular]
   Genes: ABCA1

6498. Phosphatidylserine Flippase
   ATP [cytosol] + H2O [cytosol] + PS-LD pool [extracellular] → ADP [cytosol] + H+ [cytosol] + Pi [cytosol] + PS-LD pool [cytosol]
   Genes: ATP10A

6499. MAR01672
   7alpha-hydroxycholest-4-en-3-one [cytosol] ⇌ 7alpha-hydroxycholest-4-en-3-one [endoplasmic reticulum]

6500. Active Transport
   7alpha-hydroxycholest-4-en-3-one [endoplasmic reticulum] + ATP [endoplasmic reticulum] + H2O [endoplasmic reticulum] → 7alpha-hydroxycholest-4-en-3-one [cytosol] + ADP [endoplasmic reticulum] + H+ [endoplasmic reticulum] + Pi [endoplasmic reticulum]

6501. Transport of 7Alpha-Hydroxycholest-4-En-3-One, Active Transport
   7alpha-hydroxycholest-4-en-3-one [cytosol] + ATP [cytosol] + H2O [cytosol] → 7alpha-hydroxycholest-4-en-3-one [extracellular] + ADP [cytosol] + H+ [cytosol] + Pi [cytosol]
   Genes: ABCB11 or ABCC3 or ABCC11

6502. Transport of 7Alpha-Hydroxycholest-4-En-3-One, Sodium Symport (reversible)
   7alpha-hydroxycholest-4-en-3-one [extracellular] + Na+ [extracellular] → 7alpha-hydroxycholest-4-en-3-one [cytosol] + Na+ [cytosol]
   Genes: SLC10A1

6503. Transport of 7Alpha-Hydroxycholest-4-En-3-One, Sodium Symport
   7alpha-hydroxycholest-4-en-3-one [cytosol] + Na+ [cytosol] → 7alpha-hydroxycholest-4-en-3-one [extracellular] + Na+ [extracellular]
   Genes: SLC10A1

6504. MAR01694, EC 2.3.1.176, 2.3.1.16
   3alpha,7alpha-dihydroxy-5beta-cholestanate [cytosol] ⇌ 3alpha,7alpha-dihydroxy-5beta-cholestanate [mitochondria]
   Genes: ACAA1 or HADHB or MYO5B or ACAA2

6505. MAR01695
   3alpha,7alpha-dihydroxy-5beta-cholestanate [cytosol] ⇌ 3alpha,7alpha-dihydroxy-5beta-cholestanate [endoplasmic reticulum]

6506. MAR01696
   3alpha,7alpha-dihydroxy-5beta-cholestanate [cytosol] + ATP [cytosol] + H2O [cytosol] → 3alpha,7alpha-dihydroxy-5beta-cholestanate [peroxisome] + ADP [cytosol] + H+ [cytosol] + Pi [cytosol]
   Genes: ABCD3

6507. Ribose Transport in via Proton Symporter
   H+ [extracellular] + ribose [extracellular] → H+ [cytosol] + ribose [cytosol]

6508. MAR04958
   ribose [cytosol] ⇌ ribose [extracellular]

6509. MAR01774
   5beta-cholestane-3alpha,7alpha,26-triol [cytosol] → 5beta-cholestane-3alpha,7alpha,26-triol [mitochondria]

6510. Transport into the Mitochondria (Carnitine), EC 2.7.1.28
   tetradecenoylcarnitine(5) [cytosol] ⇌ tetradecenoylcarnitine(5) [mitochondria]
   Genes: SLC25A20

6511. Vitamin D3 Transport from Mitochondria
   vitamin D3 [mitochondria] → vitamin D3 [cytosol]

6512. Vitamin D3 Transport in Mitochondria
   vitamin D3 [cytosol] → vitamin D3 [mitochondria]

6513. MAR02116
   H+ [inner mitochondria] + vitamin D3 [cytosol] → H+ [mitochondria] + vitamin D3 [mitochondria]
   Genes: FOSL1

6514. MAR08015
   vitamin D3 [cytosol] → vitamin D3 [extracellular]

6515. MAR02127
   calcitriol [cytosol] ⇌ calcitriol [mitochondria]

6516. Free Diffusion
   acetone [mitochondria] → acetone [extracellular]

6517. MAR08364
   acetone [extracellular] + H+ [extracellular] → acetone [cytosol] + H+ [cytosol]
   Genes: SLC16A7 or SLC16A3 or SLC16A1

6518. MAR08365
   acetone [cytosol] + H+ [inner mitochondria] → acetone [mitochondria] + H+ [mitochondria]
   Genes: SLC16A1

6519. ATP-Binding Cassette (ABC) Tcdb:3.A.1.208.2
   ATP [cytosol] + H2O [cytosol] + Chenodeoxycholate [cytosol] → ADP [cytosol] + H+ [cytosol] + Pi [cytosol] + Chenodeoxycholate [extracellular]
   Genes: ABCC2

6520. Glycoside-Pentoside-Hexuronide (Gph):Cation Symporter Tcdb:2.A.28.1.1
   2 Na+ [extracellular] + Chenodeoxycholate [extracellular] → 2 Na+ [cytosol] + Chenodeoxycholate [cytosol]
   Genes: SLC10A1

6521. Facilitated Diffusion
   Chenodeoxycholate [cytosol] ⇌ Chenodeoxycholate [endoplasmic reticulum]

6522. MAR03008_EXP_1
   ATP [cytosol] + H2O [cytosol] + propanoyl-CoA [cytosol] → ADP [cytosol] + H+ [cytosol] + Pi [cytosol] + propanoyl-CoA [peroxisome]
   Genes: IDH3G

6523. MAR05362
   propanoyl-CoA [cytosol] ⇌ propanoyl-CoA [peroxisome]

6524. MAR03008_EXP_2
   ATP [cytosol] + H2O [cytosol] + propanoyl-CoA [cytosol] → ADP [cytosol] + H+ [cytosol] + Pi [cytosol] + propanoyl-CoA [peroxisome]
   Genes: PDZD4

6525. MAR03008_EXP_3
   ATP [cytosol] + H2O [cytosol] + propanoyl-CoA [cytosol] → ADP [cytosol] + H+ [cytosol] + Pi [cytosol] + propanoyl-CoA [peroxisome]
   Genes: ABCD1

6526. MAR03008_EXP_4
   ATP [cytosol] + H2O [cytosol] + propanoyl-CoA [cytosol] → ADP [cytosol] + H+ [cytosol] + Pi [cytosol] + propanoyl-CoA [peroxisome]
   Genes: SLC6A8

6527. MAR03008_EXP_5
   ATP [cytosol] + H2O [cytosol] + propanoyl-CoA [cytosol] → ADP [cytosol] + H+ [cytosol] + Pi [cytosol] + propanoyl-CoA [peroxisome]
   Genes: PNCK

6528. MAR03008_EXP_6
   ATP [cytosol] + H2O [cytosol] + propanoyl-CoA [cytosol] → ADP [cytosol] + H+ [cytosol] + Pi [cytosol] + propanoyl-CoA [peroxisome]
   Genes: SRPK3

6529. MAR03008_EXP_7
   ATP [cytosol] + H2O [cytosol] + propanoyl-CoA [cytosol] → ADP [cytosol] + H+ [cytosol] + Pi [cytosol] + propanoyl-CoA [peroxisome]
   Genes: BCAP31

6530. MAR04321
   fructose [cytosol] ⇌ fructose [extracellular]
   Genes: SLC2A9 or SLC2A11 or SLC2A8 or SLC2A5 or SLC2A2 or SLC2A7

6531. MAR08872
   fructose [extracellular] + Na+ [extracellular] → fructose [cytosol] + Na+ [cytosol]
   Genes: SLC5A9

6532. MAR04535
   CMP-N-acetylneuraminate [cytosol] ⇌ CMP-N-acetylneuraminate [nucleus]
   Genes: SLC35A1

6533. MAR04743
   5-aminolevulinate [cytosol] ⇌ 5-aminolevulinate [mitochondria]

6534. MAR04844, EC 2.3.1.85
   adenosine [cytosol] + inosine [extracellular] → adenosine [extracellular] + inosine [cytosol]
   Genes: FASN

6535. (reversible), EC 2.3.1.85
   adenosine [extracellular] + inosine [cytosol] → adenosine [cytosol] + inosine [extracellular]
   Genes: FASN

6536. MAR05031
   adenosine [cytosol] ⇌ adenosine [mitochondria]
   Genes: SLC29A1

6537. MAR05032
   adenosine [cytosol] ⇌ adenosine [extracellular]
   Genes: SLC29A1 or SLC29A4 or SLC29A2

6538. MAR04845_EXP_1
   adenosine [extracellular] + Na+ [extracellular] → adenosine [cytosol] + Na+ [cytosol]
   Genes: SLC28A2

6539. MAR07714
   adenosine [cytosol] ⇌ adenosine [lysosome]
   Genes: SLC29A3

6540. Adenosine Transport Cnt3 (reversible)
   adenosine [cytosol] + H+ [cytosol] → adenosine [extracellular] + H+ [extracellular]
   Genes: SLC29A4 or SLC28A3

6541. MAR04845_EXP_2
   adenosine [extracellular] + Na+ [extracellular] → adenosine [cytosol] + Na+ [cytosol]
   Genes: SLC28A1

6542. MAR04845_EXP_3
   adenosine [extracellular] + Na+ [extracellular] → adenosine [cytosol] + Na+ [cytosol]
   Genes: SLC28A3

6543. MAR06355
   adenosine [extracellular] + 2 Na+ [extracellular] → adenosine [cytosol] + 2 Na+ [cytosol]
   Genes: SLC28A3

6544. Adenosine Transport Cnt3
   adenosine [extracellular] + H+ [extracellular] → adenosine [cytosol] + H+ [cytosol]
   Genes: SLC29A4 or SLC28A3

6545. MAR05042
   inosine [cytosol] ⇌ inosine [extracellular]
   Genes: SLC29A1 or SLC29A2

6546. MAR06353_EXP_1
   inosine [extracellular] + Na+ [extracellular] → inosine [cytosol] + Na+ [cytosol]
   Genes: SLC28A2

6547. Inosine Transport in via Proton Symport, Reversible (reversible)
   H+ [cytosol] + inosine [cytosol] → H+ [extracellular] + inosine [extracellular]
   Genes: SLC28A3

6548. MAR06353_EXP_2
   inosine [extracellular] + Na+ [extracellular] → inosine [cytosol] + Na+ [cytosol]
   Genes: SLC28A3

6549. MAR06357
   inosine [extracellular] + 2 Na+ [extracellular] → inosine [cytosol] + 2 Na+ [cytosol]
   Genes: SLC28A3

6550. Inosine Transport in via Proton Symport, Reversible
   H+ [extracellular] + inosine [extracellular] → H+ [cytosol] + inosine [cytosol]
   Genes: SLC28A3

6551. MAR04860
   inositol [cytosol] → inositol [endoplasmic reticulum]

6552. MAR04861
   inositol [cytosol] ⇌ inositol [extracellular]
   Genes: SLC2A13

6553. MAR08911
   inositol [extracellular] + Na+ [extracellular] → inositol [cytosol] + Na+ [cytosol]
   Genes: SLC5A3

6554. MAR08912_EXP_1
   inositol [extracellular] + 2 Na+ [extracellular] → inositol [cytosol] + 2 Na+ [cytosol]
   Genes: SLC5A11

6555. MAR08912_EXP_2
   inositol [extracellular] + 2 Na+ [extracellular] → inositol [cytosol] + 2 Na+ [cytosol]
   Genes: SLC5A3

6556. MAR09611
   H+ [extracellular] + inositol [extracellular] → H+ [cytosol] + inositol [cytosol]
   Genes: SLC2A13

6557. MAR04949
   urea [cytosol] ⇌ urea [extracellular]
   Genes: AQP9 or SLC14A2 or SLC14A1

6558. (reversible)
   H2O [extracellular] + urea [extracellular] → H2O [cytosol] + urea [cytosol]
   Genes: SLC14A2

6559. MAR04951
   urea [cytosol] ⇌ urea [mitochondria]
   Genes: AQP9

6560. MAR08861_EXP_1
   H2O [cytosol] + urea [cytosol] → H2O [extracellular] + urea [extracellular]
   Genes: SLC14A2

6561. (reversible)
   H2O [extracellular] + urea [extracellular] → H2O [cytosol] + urea [cytosol]
   Genes: SLC14A1

6562. MAR08861_EXP_2
   H2O [cytosol] + urea [cytosol] → H2O [extracellular] + urea [extracellular]
   Genes: SLC14A1

6563. MAR04954
   choline [cytosol] ⇌ choline [extracellular]
   Genes: SLC44A1 or SLC22A2 or SLC44A2 or SLC44A5 or SLC44A3 or SLC22A1 or SLC22A5 or SLC44A4

6564. MAR07734
   choline [extracellular] + Na+ [extracellular] → choline [cytosol] + Na+ [cytosol]
   Genes: SLC5A7

6565. MAR08361
   choline [cytosol] ⇌ choline [nucleus]

6566. MAR08524
   choline [cytosol] ⇌ choline [Golgi apparatus]

6567. MAR08526
   choline [cytosol] ⇌ choline [endoplasmic reticulum]

6568. MAR08657
   choline [cytosol] ⇌ choline [mitochondria]

6569. MAR09620
   chloride [extracellular] + choline [extracellular] + Na+ [extracellular] → chloride [cytosol] + choline [cytosol] + Na+ [cytosol]
   Genes: SLC5A7

6570. MAR04983
   Na+ [extracellular] + thymidine [extracellular] → Na+ [cytosol] + thymidine [cytosol]
   Genes: SLC28A1

6571. MAR05033
   thymidine [cytosol] ⇌ thymidine [mitochondria]
   Genes: SLC29A1

6572. MAR05034
   thymidine [cytosol] ⇌ thymidine [extracellular]
   Genes: SLC29A1 or SLC29A2

6573. MAR06356
   2 Na+ [extracellular] + thymidine [extracellular] → 2 Na+ [cytosol] + thymidine [cytosol]
   Genes: SLC28A3

6574. MAR07726
   thymidine [cytosol] ⇌ thymidine [lysosome]
   Genes: SLC29A3

6575. Thymidine Transport in via Proton Symport Reversible (reversible)
   H+ [cytosol] + thymidine [cytosol] → H+ [extracellular] + thymidine [extracellular]
   Genes: SLC28A3

6576. Thymidine Transport in via Proton Symport Reversible
   H+ [extracellular] + thymidine [extracellular] → H+ [cytosol] + thymidine [cytosol]
   Genes: SLC28A3

6577. MAR04989
   nicotinate [cytosol] ⇌ nicotinate [extracellular]

6578. Transport of Nicotinate
   H+ [extracellular] + nicotinate [extracellular] → H+ [cytosol] + nicotinate [cytosol]
   Genes: SLC22A13

6579. Nicotinate Transport by Smct1 (reversible)
   Na+ [cytosol] + nicotinate [cytosol] → Na+ [extracellular] + nicotinate [extracellular]
   Genes: SLC5A8

6580. Nicotinate Transport by Smct1
   Na+ [extracellular] + nicotinate [extracellular] → Na+ [cytosol] + nicotinate [cytosol]
   Genes: SLC5A8

6581. MAR04992
   creatine [cytosol] ⇌ creatine [extracellular]
   Genes: SLC6A8

6582. MAR08429
   creatine [extracellular] + 2 Na+ [extracellular] → creatine [cytosol] + 2 Na+ [cytosol]
   Genes: SLC6A8

6583. MAR08428
   creatine [cytosol] → creatine [mitochondria]

6584. MAR04997
   deoxyguanosine [cytosol] → deoxyguanosine [mitochondria]
   Genes: SLC29A1 or SLC29A2

6585. MAR05003
   cytidine [cytosol] ⇌ cytidine [extracellular]
   Genes: SLC29A1 or SLC29A2

6586. MAR05038
   cytidine [extracellular] + Na+ [extracellular] → cytidine [cytosol] + Na+ [cytosol]
   Genes: SLC28A1

6587. MAR07722
   cytidine [cytosol] ⇌ cytidine [lysosome]
   Genes: SLC29A3

6588. MAR07723
   cytidine [cytosol] ⇌ cytidine [mitochondria]
   Genes: SLC29A1

6589. MAR08447
   cytidine [cytosol] ⇌ cytidine [nucleus]

6590. Cytidine Transport in via Proton Symport, Reversible (reversible)
   cytidine [cytosol] + H+ [cytosol] → cytidine [extracellular] + H+ [extracellular]
   Genes: SLC28A3

6591. MAR06361
   cytidine [extracellular] + 2 Na+ [extracellular] → cytidine [cytosol] + 2 Na+ [cytosol]
   Genes: SLC28A3

6592. Cytidine Transport in via Proton Symport, Reversible
   cytidine [extracellular] + H+ [extracellular] → cytidine [cytosol] + H+ [cytosol]
   Genes: SLC28A3

6593. MAR05008
   deoxyuridine [cytosol] ⇌ deoxyuridine [extracellular]
   Genes: SLC29A1 or SLC29A2

6594. MAR06352_EXP_1
   deoxyuridine [extracellular] + Na+ [extracellular] → deoxyuridine [cytosol] + Na+ [cytosol]
   Genes: SLC28A2

6595. MAR08868
   deoxyuridine [cytosol] ⇌ deoxyuridine [nucleus]

6596. MAR06352_EXP_2
   deoxyuridine [extracellular] + Na+ [extracellular] → deoxyuridine [cytosol] + Na+ [cytosol]
   Genes: SLC28A1

6597. MAR06352_EXP_3
   deoxyuridine [extracellular] + Na+ [extracellular] → deoxyuridine [cytosol] + Na+ [cytosol]
   Genes: SLC28A3

6598. MAR06362
   deoxyuridine [extracellular] + 2 Na+ [extracellular] → deoxyuridine [cytosol] + 2 Na+ [cytosol]
   Genes: SLC28A3

6599. MAR05013
   spermine [cytosol] ⇌ spermine [extracellular]
   Genes: SLC22A1

6600. Spermine Transport via Proton Antiport
   H+ [cytosol] + spermine [extracellular] → H+ [extracellular] + spermine [cytosol]

6601. Spermine Transport via Proton Antiport (reversible)
   H+ [extracellular] + spermine [cytosol] → H+ [cytosol] + spermine [extracellular]

6602. MAR05021_EXP_1
   ascorbate [extracellular] + Na+ [extracellular] → ascorbate [cytosol] + Na+ [cytosol]
   Genes: SLC23A2

6603. MAR08618
   ascorbate [cytosol] ⇌ ascorbate [extracellular]

6604. MAR05021_EXP_2
   ascorbate [extracellular] + Na+ [extracellular] → ascorbate [cytosol] + Na+ [cytosol]
   Genes: SLC23A1

6605. MAR06275_EXP_1
   ascorbate [extracellular] + 2 Na+ [extracellular] → ascorbate [cytosol] + 2 Na+ [cytosol]
   Genes: SLC23A2

6606. MAR06275_EXP_2
   ascorbate [extracellular] + 2 Na+ [extracellular] → ascorbate [cytosol] + 2 Na+ [cytosol]
   Genes: SLC23A1

6607. MAR05035
   uridine [cytosol] ⇌ uridine [extracellular]
   Genes: SLC29A1 or SLC29A2

6608. MAR06351_EXP_1
   Na+ [extracellular] + uridine [extracellular] → Na+ [cytosol] + uridine [cytosol]
   Genes: SLC28A2

6609. MAR07718
   uridine [cytosol] ⇌ uridine [lysosome]
   Genes: SLC29A3

6610. MAR07719
   uridine [cytosol] ⇌ uridine [mitochondria]
   Genes: SLC29A1

6611. MAR08862
   uridine [cytosol] ⇌ uridine [nucleus]

6612. Uridine Transport in via Proton Symport Reversible (reversible)
   H+ [cytosol] + uridine [cytosol] → H+ [extracellular] + uridine [extracellular]
   Genes: SLC28A3

6613. MAR06351_EXP_2
   Na+ [extracellular] + uridine [extracellular] → Na+ [cytosol] + uridine [cytosol]
   Genes: SLC28A1

6614. MAR06358
   2 Na+ [extracellular] + uridine [extracellular] → 2 Na+ [cytosol] + uridine [cytosol]
   Genes: SLC28A3

6615. Uridine Transport in via Proton Symport Reversible
   H+ [extracellular] + uridine [extracellular] → H+ [cytosol] + uridine [cytosol]
   Genes: SLC28A3

6616. MAR05039
   deoxyadenosine [extracellular] + Na+ [extracellular] → deoxyadenosine [cytosol] + Na+ [cytosol]
   Genes: SLC28A1

6617. MAR06367
   deoxyadenosine [cytosol] ⇌ deoxyadenosine [extracellular]
   Genes: SLC29A1 or SLC29A2

6618. MAR06363
   deoxyadenosine [extracellular] + 2 Na+ [extracellular] → deoxyadenosine [cytosol] + 2 Na+ [cytosol]
   Genes: SLC28A3

6619. MAR05040
   deoxycytidine [extracellular] + Na+ [extracellular] → deoxycytidine [cytosol] + Na+ [cytosol]
   Genes: SLC28A1

6620. MAR06368
   deoxycytidine [cytosol] ⇌ deoxycytidine [extracellular]
   Genes: SLC29A1 or SLC29A2

6621. MAR06364
   deoxycytidine [extracellular] + 2 Na+ [extracellular] → deoxycytidine [cytosol] + 2 Na+ [cytosol]
   Genes: SLC28A3

6622. MAR08475
   deoxycytidine [cytosol] ⇌ deoxycytidine [mitochondria]
   Genes: SLC29A1 or SLC29A2

6623. MAR08476
   deoxycytidine [cytosol] ⇌ deoxycytidine [nucleus]
   Genes: SLC29A1 or SLC29A2

6624. MAR05041
   deoxyguanosine [extracellular] + Na+ [extracellular] → deoxyguanosine [cytosol] + Na+ [cytosol]
   Genes: SLC28A2

6625. MAR06366
   deoxyguanosine [cytosol] ⇌ deoxyguanosine [extracellular]
   Genes: SLC29A1 or SLC29A2

6626. MAR06359
   deoxyguanosine [extracellular] + 2 Na+ [extracellular] → deoxyguanosine [cytosol] + 2 Na+ [cytosol]
   Genes: SLC28A3

6627. MAR05203
   apoB100 [cytosol] → apoB100 [endoplasmic reticulum]

6628. MAR05211
   apoE [cytosol] → apoE [endoplasmic reticulum]

6629. MAR05348
   2-oxobutyrate [cytosol] + H+ [cytosol] → 2-oxobutyrate [mitochondria] + H+ [mitochondria]
   Genes: SLC16A8 or SLC16A6 or SLC16A7 or SLC16A3 or SLC16A1 or SLC16A4 or SLC16A5

6630. MAR05349
   2-oxobutyrate [mitochondria] + H+ [inner mitochondria] → 2-oxobutyrate [cytosol] + H+ [mitochondria]
   Genes: SLC16A8 or SLC16A6 or SLC16A7 or SLC16A3 or SLC16A1 or SLC16A4 or SLC16A5

6631. Transport by Monocarboxylate Transporter-2 into Extracellular Space (reversible)
   2-oxobutyrate [cytosol] + H+ [cytosol] → 2-oxobutyrate [extracellular] + H+ [extracellular]
   Genes: SLC16A7

6632. Transport by Monocarboxylate Transporter-2 into Extracellular Space
   2-oxobutyrate [extracellular] + H+ [extracellular] → 2-oxobutyrate [cytosol] + H+ [cytosol]
   Genes: SLC16A7

6633. MAR05361
   propanoyl-CoA [cytosol] ⇌ propanoyl-CoA [mitochondria]

Subsystem: Transport